A KEGG organism pathway
Organism: Psilocybe cubensis (magic mushroom) (Eukaryotes > Fungi > Basidiomycetes > Agaricomycetes)
Projected from a reference pathway through KEGG orthologs, so not all of it need apply to this organism.
Only part of this genome's gene assignments is listed here.

[Reaction sequence 1]
1. D-Fructose 6-phosphate => D-Glucosamine 6-phosphate. L-Glutamine + D-Fructose 6-phosphate <=> L-Glutamate + D-Glucosamine 6-phosphate (R00768, EC 2.6.1.16). Catalysed by glutamine---fructose-6-phosphate transaminase (isomerizing): JR316_0009192.
2. D-Glucosamine 6-phosphate => N-Acetyl-D-glucosamine 6-phosphate. Acetyl-CoA + D-Glucosamine 6-phosphate <=> CoA + N-Acetyl-D-glucosamine 6-phosphate (R02058, EC 2.3.1.4). Catalysed by glucosamine-phosphate N-acetyltransferase: JR316_0011376.
3. N-Acetyl-D-glucosamine 6-phosphate <=> N-Acetyl-alpha-D-glucosamine 1-phosphate (R08193, EC 5.4.2.3). Catalysed by phosphoacetylglucosamine mutase: JR316_0001046.
4. N-Acetyl-alpha-D-glucosamine 1-phosphate => UDP-N-acetyl-alpha-D-glucosamine. UTP + N-Acetyl-alpha-D-glucosamine 1-phosphate <=> Diphosphate + UDP-N-acetyl-alpha-D-glucosamine (R00416, EC 2.7.7.23). Catalysed by UDP-N-acetylglucosamine/UDP-N-acetylgalactosamine diphosphorylase: JR316_0000343.

[Reaction sequence 2]
1. alpha-D-Glucose => alpha-D-Glucose 6-phosphate. ATP + alpha-D-Glucose <=> ADP + alpha-D-Glucose 6-phosphate (R01786, EC 2.7.1.1). Catalysed by hexokinase: JR316_0004984, JR316_0012877.
2. alpha-D-Glucose 6-phosphate => D-Glucose 1-phosphate. D-Glucose 1-phosphate <=> alpha-D-Glucose 6-phosphate (R00959, EC 5.4.2.2). Catalysed by phosphoglucomutase: JR316_0008002.
3. D-Glucose 1-phosphate => UDP-glucose. UTP + D-Glucose 1-phosphate <=> Diphosphate + UDP-glucose (R00289, EC 2.7.7.9). Catalysed by UTP--glucose-1-phosphate uridylyltransferase: JR316_0001933, JR316_0001934.

[Reaction sequence 3]
1. D-Mannose => D-Mannose 6-phosphate. ATP + D-Mannose <=> ADP + D-Mannose 6-phosphate (R01326, EC 2.7.1.1). Catalysed by hexokinase: JR316_0004984, JR316_0012877.
2. D-Mannose 6-phosphate <=> D-Mannose 1-phosphate (R01818, EC 5.4.2.8). Catalysed by phosphomannomutase: JR316_0008234, JR316_0008244.
3. D-Mannose 1-phosphate => GDP-mannose. GTP + D-Mannose 1-phosphate <=> Diphosphate + GDP-mannose (R00885, EC 2.7.7.13). Catalysed by mannose-1-phosphate guanylyltransferase: JR316_0002121.

[Reaction sequence 4]
1. alpha-D-Galactose => alpha-D-Galactose 1-phosphate. ATP + alpha-D-Galactose <=> ADP + alpha-D-Galactose 1-phosphate (R01092, EC 2.7.1.6). Catalysed by galactokinase: JR316_0005697.
2. alpha-D-Galactose 1-phosphate => UDP-alpha-D-galactose. UDP-glucose + alpha-D-Galactose 1-phosphate <=> D-Glucose 1-phosphate + UDP-alpha-D-galactose (R00955, EC 2.7.7.12). Catalysed by UDPglucose--hexose-1-phosphate uridylyltransferase: JR316_0003330.

[Reaction sequence 5]
1. GDP-mannose => GDP-4-dehydro-6-deoxy-D-mannose. GDP-mannose <=> GDP-4-dehydro-6-deoxy-D-mannose + H2O (R00888, EC 4.2.1.47). Catalysed by GDPmannose 4,6-dehydratase: JR316_0013080.
2. GDP-4-dehydro-6-deoxy-D-mannose => GDP-L-fucose. GDP-L-fucose + NADP+ <=> GDP-4-dehydro-6-deoxy-D-mannose + NADPH + H+ (R05692, EC 1.1.1.271). Catalysed by GDP-L-fucose synthase: JR316_0013079.

[Reaction sequence 6 (genes listed for only part of it)]
1. UDP-glucose => UDP-glucuronate. UDP-glucose + H2O + 2 NAD+ <=> UDP-glucuronate + 2 NADH + 2 H+ (R00286, EC 1.1.1.22). Catalysed by UDPglucose 6-dehydrogenase: JR316_0013062.
2. UDP-glucuronate => UDP-D-xylose. UDP-glucuronate <=> UDP-D-xylose + CO2 (R01384, EC 4.1.1.35). Catalysed by UDP-glucuronate decarboxylase: JR316_0004558.
3. UDP-D-xylose <=> UDP-L-arabinose. Reaction R01473.

[Further reactions]
* D-Fructose 6-phosphate <=> D-Mannose 6-phosphate. D-Mannose 6-phosphate <=> D-Fructose 6-phosphate (R00772, EC 5.3.1.8). Catalysed by mannose-6-phosphate isomerase: JR316_0007687.
* N-Acetyl-alpha-D-galactosamine 1-phosphate => UDP-N-acetyl-D-galactosamine. UTP + N-Acetyl-alpha-D-galactosamine 1-phosphate <=> Diphosphate + UDP-N-acetyl-D-galactosamine (R10183, EC 2.7.7.83). Catalysed by UDP-N-acetylglucosamine/UDP-N-acetylgalactosamine diphosphorylase: JR316_0000343.
* myo-Inositol => D-Glucuronate. myo-Inositol + Oxygen <=> D-Glucuronate + H2O (R01184, EC 1.13.99.1). Catalysed by inositol oxygenase: JR316_0009054.
* UDP-glucose <=> UDP-alpha-D-galactose (R00291, EC 5.1.3.2). Catalysed by UDP-glucose 4-epimerase: JR316_0000465.
* alpha-D-Glucose 6-phosphate <=> D-Fructose 6-phosphate (R13199, EC 5.3.1.9). Catalysed by glucose-6-phosphate isomerase: JR316_0010256.
* D-Fructose => D-Fructose 6-phosphate. ATP + D-Fructose <=> ADP + D-Fructose 6-phosphate (R00760, EC 2.7.1.1). Catalysed by hexokinase: JR316_0004984, JR316_0012877.
* D-Glucosamine => D-Glucosamine 6-phosphate. ATP + D-Glucosamine <=> ADP + D-Glucosamine 6-phosphate (R01961, EC 2.7.1.1). Catalysed by hexokinase: JR316_0004984, JR316_0012877.

Name of this pathway: Biosynthesis of nucleotide sugars - Psilocybe cubensis (magic mushroom)
KEGG pathway pcub01250
Class: Pathway map

[Modules complete in this genome]
* UDP-Glc biosynthesis, Glc => UDP-Glc (M00549)
* UDP-Gal biosynthesis, Gal => UDP-Gal (M00554)
* UDP-GlcNAc biosynthesis, eukaryotes, Fru-6P => UDP-GlcNAc (M00892)
* GDP-L-Fuc biosynthesis, GDP-Man => GDP-L-Fuc (M01016)
* GDP-Man biosynthesis, Man => GDP-Man (M01015)
* GDP-Man biosynthesis, Fru-6P => GDP-Man (M01000)
